R_intestinalis_L182 (cumbof/muODE): S-adenosyl-L-methionine cycle II
Organism: an organism or community that the file does not name
4 reactions and 2 genes.

reaction | equation | compartment | EC | gene rule | PMID
rxn03052_c0: 5-Methyltetrahydropteroyltri-L-glutamate:L-homocysteine S-methyltransferase | Homocysteine + 5-Methyltetrahydropteroyltri-L-glutamate → L-Methionine + Tetrahydropteroyltri-L-glutamate | cytosol | 2.1.1.14 | - | -
rxn00126_c0: ATP:L-methionine S-adenosyltransferase | H2O + ATP + L-Methionine → PPi + Phosphate + H+ + S-Adenosyl-L-methionine | cytosol | 2.5.1.6 | LR027880_1_3398 | -
rxn16206_c0: 5-methyltetrahydropteroyltri-L-glutamate:L-selenohomocysteine Se-methyltransferase | 5-Methyltetrahydropteroyltri-L-glutamate + Selenohomocysteine ⇌ Tetrahydropteroyltri-L-glutamate + Selenomethionine | cytosol | 2.1.1.13 | LR027880_1_3071 | -
rxn03264_c0: ATP:L-selenomethione S-adenosyltransferase | H2O + ATP + Selenomethionine → PPi + Phosphate + H+ + Se-Adenosylselenomethionine | cytosol | 2.5.1.6 | LR027880_1_3398 | -